213.62 (emmamglass/PATHGENN): phytyl diphosphate biosynthesis
Organism: Helicobacter cinaedi
3 reactions and 1 gene.
The model file names no subsystems; reactions are grouped by the subsystem or pathway that their identifiers have in BiGG, VMH, KEGG or MetaCyc, so a group may be only a fragment of its pathway.
Identifiers like cthd:CDO33_10115 are KEGG genes, often of other species, which seem to stand in for this genome's matching genes.

- NADPH + H+ + Geranylgeranyl diphosphate <-> Dihydrogeranylgeranyl diphosphate + NADP in the cytosol. RXN-7658 (EC 1.3.1.-), encoded by cthd:CDO33_10115.
- NADPH + H+ + Dihydrogeranylgeranyl diphosphate <-> NADP + Tetrahydrogeranylgeranyl diphosphate in the cytosol. RXN-7659 (EC 1.3.1.-), encoded by cthd:CDO33_10115.
- Tetrahydrogeranylgeranyl diphosphate + NADPH + H+ <-> Phytyl diphosphate + NADP in the cytosol. RXN-7660 (EC 1.3.1.-), encoded by cthd:CDO33_10115.